2702.446 (emmamglass/bacterialvaginosis_interactions): Carbon fixation in photosynthetic organisms
Organism: Gardnerella vaginalis
3 reactions and 3 genes.
The model file names no subsystems; reactions are grouped by the subsystem or pathway that their identifiers have in BiGG, VMH, KEGG or MetaCyc, so a group may be only a fragment of its pathway.
The model names genes by KEGG entries, such as gva:HMPREF0424_0902. These are probably homologs, not this organism's own genes.

- D-fructose-6-phosphate + Glyceraldehyde3-phosphate <-> D-Xylulose5-phosphate + D-Erythrose4-phosphate in the cytosol. Transketolase, Putative (EC 2.2.1.1), encoded by gva:HMPREF0424_0902.
- D-Erythrose4-phosphate + Glycerone-phosphate <-> Sedoheptulose 1,7-bisphosphate in the cytosol. Sedoheptulose 1,7-Bisphosphate D-Glyceraldehyde-3-Phosphate-Lyase (EC 4.1.2.-, 4.1.2.13), encoded by gva:HMPREF0424_0114.
- 6-O-phosphonato-beta-D-fructofuranose + Phosphate -> H2O + Acetylphosphate + D-Erythrose4-phosphate in the cytosol. D-fructose-6-phosphate D-erythrose-4-phosphate-lyase (adding phosphate, acetyl-phosphate-forming) (EC 4.1.2.22), encoded by gvg:HMPREF0421_20576.

Genes: gva:HMPREF0424_0114, gva:HMPREF0424_0902, gvg:HMPREF0421_20576